HOP62 (SysBioChalmers/EnzymeConstrained_humanModels): Transport reactions (part 4 of 9)
Organism: Homo sapiens
1786 reactions and 360 genes.

reaction | equation | compartment | EC | gene rule | PMID
HMR_5879 | Na+ [extracellular] + ornithine [cytosol] + proline [extracellular] → Na+ [cytosol] + ornithine [extracellular] + proline [cytosol] | several | - | SLC7A6 | 14770309, 14770310
HMR_5880 | histidine [cytosol] + Na+ [extracellular] + proline [extracellular] → histidine [extracellular] + Na+ [cytosol] + proline [cytosol] | several | - | SLC7A6 | 14770309, 14770310
HMR_5881 | citrulline [cytosol] + Na+ [extracellular] + proline [extracellular] → citrulline [extracellular] + Na+ [cytosol] + proline [cytosol] | several | - | SLC7A6 | 14770309, 14770310
HMR_6373 | H+ [extracellular] + proline [extracellular] → H+ [cytosol] + proline [cytosol] | several | - | SLC36A1 or SLC36A4 | 12748860
HMR_5794 | Na+ [extracellular] + threonine [extracellular] + valine [cytosol] → Na+ [cytosol] + threonine [cytosol] + valine [extracellular] | several | - | SLC7A6 | 14770309, 14770310
HMR_5779 | Na+ [extracellular] + threonine [cytosol] + valine [extracellular] → Na+ [cytosol] + threonine [extracellular] + valine [cytosol] | several | - | SLC7A6 | 14770309, 14770310
HMR_5892 | lysine [cytosol] + Na+ [extracellular] + threonine [extracellular] → lysine [extracellular] + Na+ [cytosol] + threonine [cytosol] | several | - | SLC7A6 | 14770309, 14770310
HMR_5893 | arginine [cytosol] + Na+ [extracellular] + threonine [extracellular] → arginine [extracellular] + Na+ [cytosol] + threonine [cytosol] | several | - | SLC7A6 | 14770309, 14770310
HMR_5894 | Na+ [extracellular] + ornithine [cytosol] + threonine [extracellular] → Na+ [cytosol] + ornithine [extracellular] + threonine [cytosol] | several | - | SLC7A6 | 14770309, 14770310
HMR_5895 | histidine [cytosol] + Na+ [extracellular] + threonine [extracellular] → histidine [extracellular] + Na+ [cytosol] + threonine [cytosol] | several | - | SLC7A6 | 14770309, 14770310
HMR_5896 | citrulline [cytosol] + Na+ [extracellular] + threonine [extracellular] → citrulline [extracellular] + Na+ [cytosol] + threonine [cytosol] | several | - | SLC7A6 | 14770309, 14770310
HMR_5089 | valine [cytosol] ⇌ valine [extracellular] | several | - | (SLC7A8 and SLC3A2) or SLC7A2 or SLC7A5 or SLC36A1 or SLC7A1 or SLC43A1 or SLC7A7 or SLC43A2 | 12930836, 16288981, 911815, 10049700, 10574970, 11389679, 11557028, 11564694, 12824232, 14574404
HMR_5314 | Na+ [extracellular] + valine [extracellular] → Na+ [cytosol] + valine [cytosol] | several | - | SLC6A15 | 12930836, 17322374
HMR_5529 | tryptophan [cytosol] + valine [extracellular] ⇌ tryptophan [extracellular] + valine [cytosol] | several | - | SLC7A5 or ABCA1 | 14770309, 14770310
HMR_5080 | tryptophan [cytosol] ⇌ tryptophan [extracellular] | several | - | (SLC7A8 and SLC3A2) or SLC7A2 or SLC7A5 or SLC36A1 or SLC7A1 or SLC43A1 or SLC7A7 or SLC43A2 | 12930836, 16288981, 911815, 10049700, 10574970, 11389679, 11557028, 11564694, 12824232, 14574404
HMR_5524 | tryptophan [cytosol] + tyrosine [extracellular] ⇌ tryptophan [extracellular] + tyrosine [cytosol] | several | - | SLC7A5 | 14770309, 14770310
HMR_5668 | Na+ [extracellular] + tryptophan [extracellular] + tyrosine [cytosol] → Na+ [cytosol] + tryptophan [cytosol] + tyrosine [extracellular] | several | - | SLC7A6 or SLC7A5 | 14770309, 14770310
HMR_5697 | Na+ [extracellular] + tryptophan [cytosol] + tyrosine [extracellular] → Na+ [cytosol] + tryptophan [extracellular] + tyrosine [cytosol] | several | - | SLC7A6 | 14770309, 14770310
HMR_5673 | Na+ [extracellular] + tryptophan [extracellular] + valine [cytosol] → Na+ [cytosol] + tryptophan [cytosol] + valine [extracellular] | several | - | SLC7A6 or SLC7A5 | 14770309, 14770310
HMR_5772 | Na+ [extracellular] + tryptophan [cytosol] + valine [extracellular] → Na+ [cytosol] + tryptophan [extracellular] + valine [cytosol] | several | - | SLC7A6 | 14770309, 14770310
HMR_5852 | lysine [cytosol] + Na+ [extracellular] + tryptophan [extracellular] → lysine [extracellular] + Na+ [cytosol] + tryptophan [cytosol] | several | - | SLC7A6 | 14770309, 14770310
Transport of 3-Hydroxy-L-Kynurenine | tryptophan [cytosol] + 3-hydroxy-L-kynurenine [extracellular] ⇌ 3-hydroxy-L-kynurenine [cytosol] + tryptophan [extracellular] | several | - | SLC7A5 | -
HMR_5853 | arginine [cytosol] + Na+ [extracellular] + tryptophan [extracellular] → arginine [extracellular] + Na+ [cytosol] + tryptophan [cytosol] | several | - | SLC7A6 | 14770309, 14770310
HMR_5854 | Na+ [extracellular] + ornithine [cytosol] + tryptophan [extracellular] → Na+ [cytosol] + ornithine [extracellular] + tryptophan [cytosol] | several | - | SLC7A6 | 14770309, 14770310
HMR_5855 | histidine [cytosol] + Na+ [extracellular] + tryptophan [extracellular] → histidine [extracellular] + Na+ [cytosol] + tryptophan [cytosol] | several | - | SLC7A6 | 14770309, 14770310
HMR_5856 | citrulline [cytosol] + Na+ [extracellular] + tryptophan [extracellular] → citrulline [extracellular] + Na+ [cytosol] + tryptophan [cytosol] | several | - | SLC7A6 | 14770309, 14770310
HMR_5546 | tyrosine [cytosol] + valine [extracellular] ⇌ tyrosine [extracellular] + valine [cytosol] | several | - | SLC7A5 | 14770309, 14770310
HMR_5074 | tyrosine [cytosol] ⇌ tyrosine [extracellular] | several | - | (SLC7A8 and SLC3A2) or SLC7A2 or SLC7A5 or SLC36A1 or SLC7A1 or SLC43A1 or SLC7A7 or SLC43A2 | 12930836, 16288981, 911815, 10049700, 10574970, 11389679, 11557028, 11564694, 12824232, 14574404
HMR_5703 | Na+ [extracellular] + tyrosine [extracellular] + valine [cytosol] → Na+ [cytosol] + tyrosine [cytosol] + valine [extracellular] | several | - | SLC7A6 | 14770309, 14770310
HMR_5774 | Na+ [extracellular] + tyrosine [cytosol] + valine [extracellular] → Na+ [cytosol] + tyrosine [extracellular] + valine [cytosol] | several | - | SLC7A6 | 14770309, 14770310
HMR_5862 | lysine [cytosol] + Na+ [extracellular] + tyrosine [extracellular] → lysine [extracellular] + Na+ [cytosol] + tyrosine [cytosol] | several | - | SLC7A6 | 14770309, 14770310
Vesicular Transport | tyrosine [cytosol] → tyrosine [mitochondria] | several | - | - | 10049700, 10574970, 11389679, 11557028, 11564694, 12824232, 12930836, 14574404, 16288981, 911815
HMR_5863 | arginine [cytosol] + Na+ [extracellular] + tyrosine [extracellular] → arginine [extracellular] + Na+ [cytosol] + tyrosine [cytosol] | several | - | SLC7A6 | 14770309, 14770310
HMR_5864 | Na+ [extracellular] + ornithine [cytosol] + tyrosine [extracellular] → Na+ [cytosol] + ornithine [extracellular] + tyrosine [cytosol] | several | - | SLC7A6 | 14770309, 14770310
HMR_5865 | histidine [cytosol] + Na+ [extracellular] + tyrosine [extracellular] → histidine [extracellular] + Na+ [cytosol] + tyrosine [cytosol] | several | - | SLC7A6 | 14770309, 14770310
HMR_5866 | citrulline [cytosol] + Na+ [extracellular] + tyrosine [extracellular] → citrulline [extracellular] + Na+ [cytosol] + tyrosine [cytosol] | several | - | SLC7A6 | 14770309, 14770310
HMR_5887 | lysine [cytosol] + Na+ [extracellular] + valine [extracellular] → lysine [extracellular] + Na+ [cytosol] + valine [cytosol] | several | - | SLC7A6 | 14770309, 14770310
HMR_5888 | arginine [cytosol] + Na+ [extracellular] + valine [extracellular] → arginine [extracellular] + Na+ [cytosol] + valine [cytosol] | several | - | SLC7A6 | 14770309, 14770310
HMR_5889 | Na+ [extracellular] + ornithine [cytosol] + valine [extracellular] → Na+ [cytosol] + ornithine [extracellular] + valine [cytosol] | several | - | SLC7A6 | 14770309, 14770310
HMR_5890 | histidine [cytosol] + Na+ [extracellular] + valine [extracellular] → histidine [extracellular] + Na+ [cytosol] + valine [cytosol] | several | - | SLC7A6 | 14770309, 14770310
HMR_5891 | citrulline [cytosol] + Na+ [extracellular] + valine [extracellular] → citrulline [extracellular] + Na+ [cytosol] + valine [cytosol] | several | - | SLC7A6 | 14770309, 14770310
HMR_9598 | chloride [extracellular] + 2 Na+ [extracellular] + valine [extracellular] → chloride [cytosol] + 2 Na+ [cytosol] + valine [cytosol] | several | - | SLC6A9 | -
HMR_5843 | arginine [cytosol] + Na+ [extracellular] + serine [extracellular] → arginine [extracellular] + Na+ [cytosol] + serine [cytosol] | several | - | SLC7A6 | 14770309, 14770310
HMR_5844 | Na+ [extracellular] + ornithine [cytosol] + serine [extracellular] → Na+ [cytosol] + ornithine [extracellular] + serine [cytosol] | several | - | SLC7A6 | 14770309, 14770310
HMR_5846 | citrulline [cytosol] + Na+ [extracellular] + serine [extracellular] → citrulline [extracellular] + Na+ [cytosol] + serine [cytosol] | several | - | SLC7A6 | 14770309, 14770310
HMR_6374 | H+ [extracellular] + serine [extracellular] → H+ [cytosol] + serine [cytosol] | several | - | SLC36A1 or SLC36A4 | 12748860
HMR_6375 | Na+ [extracellular] + serine [extracellular] → Na+ [cytosol] + serine [cytosol] | several | - | SLC6A15 or SLC38A1 or SLC38A2 | 12845534, 10823827, 11452978, 15632147
HMR_6381 | H+ [cytosol] + Na+ [extracellular] + serine [extracellular] → H+ [extracellular] + Na+ [cytosol] + serine [cytosol] | several | - | SLC38A1 or SLC38A2 | 12845534
HMR_9600 | chloride [extracellular] + 2 Na+ [extracellular] + serine [extracellular] → chloride [cytosol] + 2 Na+ [cytosol] + serine [cytosol] | several | - | SLC6A9 | -
HMR_5870 | cysteine [extracellular] + histidine [cytosol] + Na+ [extracellular] → cysteine [cytosol] + histidine [extracellular] + Na+ [cytosol] | several | - | SLC7A6 | 14770309, 14770310
HMR_5875 | histidine [cytosol] + leucine [extracellular] + Na+ [extracellular] → histidine [extracellular] + leucine [cytosol] + Na+ [cytosol] | several | - | SLC7A6 | 14770309, 14770310
HMR_5885 | asparagine [extracellular] + histidine [cytosol] + Na+ [extracellular] → asparagine [cytosol] + histidine [extracellular] + Na+ [cytosol] | several | - | SLC7A6 | 14770309, 14770310
HMR_5900 | histidine [cytosol] + homoserine [extracellular] + Na+ [extracellular] → histidine [extracellular] + homoserine [cytosol] + Na+ [cytosol] | several | - | SLC7A6 | 14770309, 14770310
HMR_5905 | histidine [cytosol] + isoleucine [extracellular] + Na+ [extracellular] → histidine [extracellular] + isoleucine [cytosol] + Na+ [cytosol] | several | - | SLC7A6 | 14770309, 14770310
HMR_6313 | H+ [cytosol] + histidine [cytosol] + ornithine [mitochondria] → H+ [mitochondria] + histidine [mitochondria] + ornithine [cytosol] | several | - | SLC25A15 | 14598172
HMR_6314 | histidine [mitochondria] + ornithine [cytosol] + H+ [inner mitochondria] → H+ [mitochondria] + histidine [cytosol] + ornithine [mitochondria] | several | - | SLC25A15 | 14598172
HMR_5105 | H+ [cytosol] + ornithine [mitochondria] → H+ [mitochondria] + ornithine [cytosol] | several | - | SLC25A15 | 14598172, 8132483
HMR_5834 | alanine [extracellular] + Na+ [extracellular] + ornithine [cytosol] → alanine [cytosol] + Na+ [cytosol] + ornithine [extracellular] | several | - | SLC7A6 | 14770309, 14770310
HMR_5839 | glutamine [extracellular] + Na+ [extracellular] + ornithine [cytosol] → glutamine [cytosol] + Na+ [cytosol] + ornithine [extracellular] | several | - | SLC7A6 | 14770309, 14770310
HMR_5874 | leucine [extracellular] + Na+ [extracellular] + ornithine [cytosol] → leucine [cytosol] + Na+ [cytosol] + ornithine [extracellular] | several | - | SLC7A6 | 14770309, 14770310
HMR_5884 | asparagine [extracellular] + Na+ [extracellular] + ornithine [cytosol] → asparagine [cytosol] + Na+ [cytosol] + ornithine [extracellular] | several | - | SLC7A6 | 14770309, 14770310
HMR_5899 | homoserine [extracellular] + Na+ [extracellular] + ornithine [cytosol] → homoserine [cytosol] + Na+ [cytosol] + ornithine [extracellular] | several | - | SLC7A6 | 14770309, 14770310
HMR_5904 | isoleucine [extracellular] + Na+ [extracellular] + ornithine [cytosol] → isoleucine [cytosol] + Na+ [cytosol] + ornithine [extracellular] | several | - | SLC7A6 | 14770309, 14770310
HMR_6301 | lysine [mitochondria] + ornithine [cytosol] + H+ [inner mitochondria] → H+ [mitochondria] + lysine [cytosol] + ornithine [mitochondria] | several | - | SLC25A15 | 14598172
HMR_5897 | homoserine [extracellular] + lysine [cytosol] + Na+ [extracellular] → homoserine [cytosol] + lysine [extracellular] + Na+ [cytosol] | several | - | SLC7A6 | 14770309, 14770310
HMR_6302 | lysine [cytosol] + ornithine [mitochondria] + H+ [inner mitochondria] → H+ [mitochondria] + lysine [mitochondria] + ornithine [cytosol] | several | - | SLC25A15 | 14598172
HMR_6321 | H+ [cytosol] + lysine [mitochondria] → H+ [mitochondria] + lysine [cytosol] | several | - | SLC25A15 | 14598172, 8132483
HMR_6307 | arginine [mitochondria] + ornithine [cytosol] + H+ [inner mitochondria] → arginine [cytosol] + H+ [mitochondria] + ornithine [mitochondria] | several | - | SLC25A15 | 14598172
HMR_5883 | arginine [cytosol] + asparagine [extracellular] + Na+ [extracellular] → arginine [extracellular] + asparagine [cytosol] + Na+ [cytosol] | several | - | SLC7A6 | 14770309, 14770310
HMR_5898 | arginine [cytosol] + homoserine [extracellular] + Na+ [extracellular] → arginine [extracellular] + homoserine [cytosol] + Na+ [cytosol] | several | - | SLC7A6 | 14770309, 14770310
HMR_5903 | arginine [cytosol] + isoleucine [extracellular] + Na+ [extracellular] → arginine [extracellular] + isoleucine [cytosol] + Na+ [cytosol] | several | - | SLC7A6 | 14770309, 14770310
HMR_6308 | arginine [cytosol] + ornithine [mitochondria] + H+ [inner mitochondria] → arginine [mitochondria] + H+ [mitochondria] + ornithine [cytosol] | several | - | SLC25A15 | 14598172
HMR_6324 | arginine [mitochondria] + H+ [cytosol] → arginine [cytosol] + H+ [mitochondria] | several | - | SLC25A15 | 14598172, 8132483
HMR_6323 | arginine [cytosol] + H+ [inner mitochondria] → arginine [mitochondria] + H+ [mitochondria] | several | - | SLC25A15 | 14598172, 18406340
Arginine Mitochondrial Transport via Ornithine Carrier | arginine [cytosol] + H+ [mitochondria] ⇌ arginine [mitochondria] + H+ [cytosol] | several | 4.3.2.1 | SLC25A15 | 14598172
Transport of Alanine by Y+Lat1 Or Y+Lat2 with Symporter of H | alanine [extracellular] + arginine [cytosol] + H+ [extracellular] → alanine [cytosol] + arginine [extracellular] + H+ [cytosol] | several | - | (SLC7A6 and SLC3A2) or (SLC7A7 and SLC3A2) | 11546643, 18195088
Transport of Glutamine by Y+Lat1 Or Y+Lat2 with Symporter of H | arginine [cytosol] + glutamine [extracellular] + H+ [extracellular] → arginine [extracellular] + glutamine [cytosol] + H+ [cytosol] | several | - | (SLC7A6 and SLC3A2) or (SLC7A7 and SLC3A2) | 11546643, 18195088
Transport of Leucine by Y+Lat1 Or Y+Lat2 with Symporter of H | arginine [cytosol] + H+ [extracellular] + leucine [extracellular] → arginine [extracellular] + H+ [cytosol] + leucine [cytosol] | several | - | (SLC7A6 and SLC3A2) or (SLC7A7 and SLC3A2) | 11546643, 18195088
Transport of Phenylalanine by Y+Lat1 Or Y+Lat2 with Symport of H | arginine [cytosol] + H+ [extracellular] + phenylalanine [extracellular] → arginine [extracellular] + H+ [cytosol] + phenylalanine [cytosol] | several | - | (SLC7A6 and SLC3A2) or (SLC7A7 and SLC3A2) | 11546643, 18195088
HMR_6317 | citrulline [mitochondria] + ornithine [cytosol] + H+ [inner mitochondria] → citrulline [cytosol] + H+ [mitochondria] + ornithine [mitochondria] | several | - | SLC25A15 | 14598172
HMR_5831 | citrulline [cytosol] + glycine [extracellular] + Na+ [extracellular] → citrulline [extracellular] + glycine [cytosol] + Na+ [cytosol] | several | - | SLC7A6 | 14770309, 14770310
HMR_5836 | alanine [extracellular] + citrulline [cytosol] + Na+ [extracellular] → alanine [cytosol] + citrulline [extracellular] + Na+ [cytosol] | several | - | SLC7A6 | 14770309, 14770310
HMR_5841 | citrulline [cytosol] + glutamine [extracellular] + Na+ [extracellular] → citrulline [extracellular] + glutamine [cytosol] + Na+ [cytosol] | several | - | SLC7A6 | 14770309, 14770310
HMR_5861 | citrulline [cytosol] + Na+ [extracellular] + phenylalanine [extracellular] → citrulline [extracellular] + Na+ [cytosol] + phenylalanine [cytosol] | several | - | SLC7A6 | 14770309, 14770310
HMR_5871 | citrulline [cytosol] + cysteine [extracellular] + Na+ [extracellular] → citrulline [extracellular] + cysteine [cytosol] + Na+ [cytosol] | several | - | SLC7A6 | 14770309, 14770310
HMR_5876 | citrulline [cytosol] + leucine [extracellular] + Na+ [extracellular] → citrulline [extracellular] + leucine [cytosol] + Na+ [cytosol] | several | - | SLC7A6 | 14770309, 14770310
HMR_5886 | asparagine [extracellular] + citrulline [cytosol] + Na+ [extracellular] → asparagine [cytosol] + citrulline [extracellular] + Na+ [cytosol] | several | - | SLC7A6 | 14770309, 14770310
HMR_5901 | citrulline [cytosol] + homoserine [extracellular] + Na+ [extracellular] → citrulline [extracellular] + homoserine [cytosol] + Na+ [cytosol] | several | - | SLC7A6 | 14770309, 14770310
HMR_5906 | citrulline [cytosol] + isoleucine [extracellular] + Na+ [extracellular] → citrulline [extracellular] + isoleucine [cytosol] + Na+ [cytosol] | several | - | SLC7A6 | 14770309, 14770310
HMR_6318 | citrulline [cytosol] + H+ [cytosol] + ornithine [mitochondria] → citrulline [mitochondria] + H+ [mitochondria] + ornithine [cytosol] | several | - | SLC25A15 | 14598172
HMR_6327 | citrulline [mitochondria] + H+ [inner mitochondria] → citrulline [cytosol] + H+ [mitochondria] | several | - | SLC25A15 | 14598172, 8132483
Citrulline Mitochondrial Transport via Proton Antiport | citrulline [mitochondria] ⇌ citrulline [cytosol] | several | 3.2.1.14 | SLC25A15 | 14598172
HMR_9595 | chloride [extracellular] + leucine [extracellular] + 2 Na+ [extracellular] → chloride [cytosol] + leucine [cytosol] + 2 Na+ [cytosol] | several | - | SLC6A9 | -
HMR_9594 | chloride [extracellular] + isoleucine [extracellular] + 2 Na+ [extracellular] → chloride [cytosol] + isoleucine [cytosol] + 2 Na+ [cytosol] | several | - | SLC6A9 | -
HMR_6379 | homoserine [extracellular] + Na+ [extracellular] → homoserine [cytosol] + Na+ [cytosol] | several | - | SLC7A2 or SLC7A1 | 12845534, 10823827, 11452978, 15632147
HMR_6383 | H+ [cytosol] + homoserine [extracellular] + Na+ [extracellular] → H+ [extracellular] + homoserine [cytosol] + Na+ [cytosol] | several | - | SLC7A2 or SLC7A1 | 12845534
HMR_6380 | glutamine [extracellular] + H+ [cytosol] + Na+ [extracellular] → glutamine [cytosol] + H+ [extracellular] + Na+ [cytosol] | several | - | SLC38A1 or SLC38A2 | 12845534
HMR_8731 | sarcosine [cytosol] ⇌ sarcosine [mitochondria] | several | - | - | -
HMR_3850 | sarcosine [cytosol] ⇌ sarcosine [peroxisome] | several | - | - | -
HMR_6371 | glycine [extracellular] + H+ [extracellular] → glycine [cytosol] + H+ [cytosol] | several | - | SLC36A1 or SLC36A4 | 12748860
HMR_9616 | chloride [extracellular] + glycine [extracellular] + Na+ [extracellular] → chloride [cytosol] + glycine [cytosol] + Na+ [cytosol] | several | - | SLC6A9 | -
HMR_6377 | cysteine [extracellular] + Na+ [extracellular] → cysteine [cytosol] + Na+ [cytosol] | several | - | SLC6A15 or SLC1A5 or SLC1A4 | 12845534, 10823827, 11452978, 15632147
HMR_9599 | chloride [extracellular] + cysteine [extracellular] + 2 Na+ [extracellular] → chloride [cytosol] + cysteine [cytosol] + 2 Na+ [cytosol] | several | - | SLC6A9 | -
HMR_6382 | asparagine [extracellular] + H+ [cytosol] + Na+ [extracellular] → asparagine [cytosol] + H+ [extracellular] + Na+ [cytosol] | several | - | SLC38A1 or SLC38A2 | 12845534
HMR_6372 | alanine [extracellular] + H+ [extracellular] → alanine [cytosol] + H+ [cytosol] | several | - | SLC36A1 or SLC36A4 | 12748860
HMR_9591 | alanine [extracellular] + chloride [extracellular] + 2 Na+ [extracellular] → alanine [cytosol] + chloride [cytosol] + 2 Na+ [cytosol] | several | - | SLC6A9 | -
Transport of Hydroxy-Proline | alanine [extracellular] + Na+ [extracellular] + trans-4-hydroxy-L-proline [cytosol] → alanine [cytosol] + Na+ [cytosol] + trans-4-hydroxy-L-proline [extracellular] | several | - | SLC1A4 | 14502423, 17475673
HMR_6525 | chloride [extracellular] + HCO3- [cytosol] → chloride [cytosol] + HCO3- [extracellular] | several | - | CELSR3 or SLC4A3 or SLC4A2 | -
Transport of Deoxycholate, Antiport with Bicarbonate | 3alpha,12alpha-dihydroxy-5beta-cholanate [cytosol] + HCO3- [extracellular] ⇌ HCO3- [cytosol] + 3alpha,12alpha-dihydroxy-5beta-cholanate [extracellular] | several | - | - | 9334206
HMR_1878 | HCO3- [cytosol] + taurocholate [extracellular] → HCO3- [extracellular] + taurocholate [cytosol] | several | - | SLCO4A1 | -
Transport of Taurodeoxycholate, Antiport with Bicarbonate | HCO3- [extracellular] + taurodeoxycholate [cytosol] ⇌ HCO3- [cytosol] + taurodeoxycholate [extracellular] | several | - | - | 9334206
HMR_1914 | HCO3- [cytosol] + sulfate [extracellular] → HCO3- [extracellular] + sulfate [cytosol] | several | - | SLC26A2 or SLC26A11 | 12759755
Transport of 5Beta-Cholestane-3Alpha, 7Alpha, 12Alpha, 24S, 25-Pentol, Atiport with Bicarbonate | HCO3- [extracellular] + 5beta-cholestane-3alpha,7alpha,12alpha,24s,25-pentol [cytosol] ⇌ HCO3- [cytosol] + 5beta-cholestane-3alpha,7alpha,12alpha,24s,25-pentol [extracellular] | several | - | - | 9334206
HMR_4946 | 2 HCO3- [cytosol] + sulfate [extracellular] → 2 HCO3- [extracellular] + sulfate [cytosol] | several | - | SLC26A2 or SLC26A11 | 12759755
12-Dehydrocholic acid transport via bicarbonate countertransport | HCO3- [cytosol] + 12-Dehydrocholic acid; 12-Oxodeoxycholic acid; 12oxo-3alpha,7alpha-Dihydroxy-5beta-cholan-24-oic acid [extracellular] ⇌ HCO3- [extracellular] + 12-Dehydrocholic acid; 12-Oxodeoxycholic acid; 12oxo-3alpha,7alpha-Dihydroxy-5beta-cholan-24-oic acid [cytosol] | several | - | SLC51A | 25210150, 26579438
12-Dehydrocholic acid ABC bile acid transporter | ATP [cytosol] + H2O [cytosol] + 12-Dehydrocholic acid; 12-Oxodeoxycholic acid; 12oxo-3alpha,7alpha-Dihydroxy-5beta-cholan-24-oic acid [cytosol] → ADP [cytosol] + H+ [cytosol] + Pi [cytosol] + 12-Dehydrocholic acid; 12-Oxodeoxycholic acid; 12oxo-3alpha,7alpha-Dihydroxy-5beta-cholan-24-oic acid [extracellular] | several | - | ABCC2 or ABCC3 or ABCC4 | 25210150, 26579438, 23506869
3-Dehydrochenodeoxycholic acid transport via bicarbonate countertransport | HCO3- [cytosol] + 3-Dehydrochenodeoxychollyc acid; 7oxo-3alpha-hydroxy-5beta-cholan-24-oic acid [extracellular] ⇌ HCO3- [extracellular] + 3-Dehydrochenodeoxychollyc acid; 7oxo-3alpha-hydroxy-5beta-cholan-24-oic acid [cytosol] | several | - | SLC51A | 25210150, 26579438
3-Dehydrochenodeoxycholic acid ABC bile acid transporter | ATP [cytosol] + H2O [cytosol] + 3-Dehydrochenodeoxychollyc acid; 7oxo-3alpha-hydroxy-5beta-cholan-24-oic acid [cytosol] → ADP [cytosol] + H+ [cytosol] + Pi [cytosol] + 3-Dehydrochenodeoxychollyc acid; 7oxo-3alpha-hydroxy-5beta-cholan-24-oic acid [extracellular] | several | - | ABCC2 or ABCC3 or ABCC4 | 25210150, 26579438, 23506869
3-Dehydrocholic acid  transport via bicarbonate countertransport | HCO3- [cytosol] + 3-Dehydrocholic acid; 3oxo-7alpha,12alpha-Dihydroxy-5beta-cholan-24-oic acid [extracellular] ⇌ HCO3- [extracellular] + 3-Dehydrocholic acid; 3oxo-7alpha,12alpha-Dihydroxy-5beta-cholan-24-oic acid [cytosol] | several | - | SLC51A | 25210150, 26579438
3-Dehydrocholic acid  ABC bile acid transporter | ATP [cytosol] + H2O [cytosol] + 3-Dehydrocholic acid; 3oxo-7alpha,12alpha-Dihydroxy-5beta-cholan-24-oic acid [cytosol] → ADP [cytosol] + H+ [cytosol] + Pi [cytosol] + 3-Dehydrocholic acid; 3oxo-7alpha,12alpha-Dihydroxy-5beta-cholan-24-oic acid [extracellular] | several | - | ABCC2 or ABCC3 or ABCC4 | 25210150, 26579438, 23506869
3-dehydro-deoxycholic acid transport via bicarbonate countertransport | HCO3- [cytosol] + 3-dehydro-Deoxycholate [extracellular] ⇌ HCO3- [extracellular] + 3-dehydro-Deoxycholate [cytosol] | several | - | SLC51A | 25210150, 26579438
3-dehydro-deoxycholic acid ABC bile acid transporter | ATP [cytosol] + H2O [cytosol] + 3-dehydro-Deoxycholate [cytosol] → ADP [cytosol] + H+ [cytosol] + Pi [cytosol] + 3-dehydro-Deoxycholate [extracellular] | several | - | ABCC2 or ABCC3 | 25210150, 26579438
3-dehydro-lithocholic acid transport via bicarbonate countertransport | HCO3- [cytosol] + 3-dehydro-Lithocholate [extracellular] ⇌ HCO3- [extracellular] + 3-dehydro-Lithocholate [cytosol] | several | - | SLC51A | 25210150, 26579438
3-dehydro-lithocholic acid ABC bile acid transporter | ATP [cytosol] + H2O [cytosol] + 3-dehydro-Lithocholate [cytosol] → ADP [cytosol] + H+ [cytosol] + Pi [cytosol] + 3-dehydro-Lithocholate [extracellular] | several | - | ABCC2 or ABCC3 | 25210150, 26579438
7-Dehydrochenodeoxycholic acid transport via bicarbonate countertransport | HCO3- [cytosol] + 7-Dehydrochenodeoxycholic acid; 7oxo-3alpha-hydroxy-5beta-cholan-24-oic acid [extracellular] ⇌ HCO3- [extracellular] + 7-Dehydrochenodeoxycholic acid; 7oxo-3alpha-hydroxy-5beta-cholan-24-oic acid [cytosol] | several | - | SLC51A | 25210150, 26579438
7-Dehydrochenodeoxycholic acid ABC bile acid transporter | ATP [cytosol] + H2O [cytosol] + 7-Dehydrochenodeoxycholic acid; 7oxo-3alpha-hydroxy-5beta-cholan-24-oic acid [cytosol] → ADP [cytosol] + H+ [cytosol] + Pi [cytosol] + 7-Dehydrochenodeoxycholic acid; 7oxo-3alpha-hydroxy-5beta-cholan-24-oic acid [extracellular] | several | - | ABCC2 or ABCC3 or ABCC4 | 25210150, 26579438, 23506869
7-Dehydrocholic acid transport via bicarbonate countertransport | HCO3- [cytosol] + 7-Dehydrocholic acid; 7-Oxodeoxycholic acid; 7oxo-3alpha,12alpha-Dihydroxy-5beta-cholan-24-oic acid [extracellular] ⇌ HCO3- [extracellular] + 7-Dehydrocholic acid; 7-Oxodeoxycholic acid; 7oxo-3alpha,12alpha-Dihydroxy-5beta-cholan-24-oic acid [cytosol] | several | - | SLC51A | 25210150, 26579438
7-Dehydrocholic acid ABC bile acid transporter | ATP [cytosol] + H2O [cytosol] + 7-Dehydrocholic acid; 7-Oxodeoxycholic acid; 7oxo-3alpha,12alpha-Dihydroxy-5beta-cholan-24-oic acid [cytosol] → ADP [cytosol] + H+ [cytosol] + Pi [cytosol] + 7-Dehydrocholic acid; 7-Oxodeoxycholic acid; 7oxo-3alpha,12alpha-Dihydroxy-5beta-cholan-24-oic acid [extracellular] | several | - | ABCC2 or ABCC3 or ABCC4 | 25210150, 26579438, 23506869
Cholic acid 3-sulfate transport via bicarbonate countertransport | HCO3- [cytosol] + Cholic acid 3-sulfate [extracellular] ⇌ HCO3- [extracellular] + Cholic acid 3-sulfate [cytosol] | several | - | SLCO1B3 | 19131563
Cholic acid 3-sulfate ABC bile acid transporter | ATP [cytosol] + H2O [cytosol] + Cholic acid 3-sulfate [cytosol] → ADP [cytosol] + H+ [cytosol] + Pi [cytosol] + Cholic acid 3-sulfate [extracellular] | several | - | ABCC2 or ABCC3 or ABCG2 or ABCC4 | 19131563, 25210150
Coprostanol transport via bicarbonate countertransport | HCO3- [cytosol] + Coprostanol [extracellular] ⇌ HCO3- [extracellular] + Coprostanol [cytosol] | several | - | SLC51A | 25210150, 26579438
Coprostanol ABC bile acid transporter | ATP [cytosol] + H2O [cytosol] + Coprostanol [cytosol] → ADP [cytosol] + H+ [cytosol] + Pi [cytosol] + Coprostanol [extracellular] | several | - | ABCC2 or ABCC3 or ABCC4 | 25210150, 26579438, 23506869
Deoxycholic acid 3-sulfate transport via bicarbonate countertransport | HCO3- [cytosol] + Deoxycholic acid 3-sulfate [extracellular] ⇌ HCO3- [extracellular] + Deoxycholic acid 3-sulfate [cytosol] | several | - | SLCO1B3 | 19131563
Deoxycholic acid 3-sulfate ABC bile acid transporter | ATP [cytosol] + H2O [cytosol] + Deoxycholic acid 3-sulfate [cytosol] → ADP [cytosol] + H+ [cytosol] + Pi [cytosol] + Deoxycholic acid 3-sulfate [extracellular] | several | - | ABCC2 or ABCC3 or ABCG2 or ABCC4 | 19131563, 25210150
Glycocholic acid 3-sulfate transport via bicarbonate countertransport | HCO3- [cytosol] + Glycocholic acid 3-sulfate [extracellular] ⇌ HCO3- [extracellular] + Glycocholic acid 3-sulfate [cytosol] | several | - | SLCO1B3 | 19131563
Glycocholic acid 3-sulfate ABC bile acid transporter | ATP [cytosol] + H2O [cytosol] + Glycocholic acid 3-sulfate [cytosol] → ADP [cytosol] + H+ [cytosol] + Pi [cytosol] + Glycocholic acid 3-sulfate [extracellular] | several | - | ABCC2 or ABCC3 or ABCG2 or ABCC4 | 19131563, 25210150
Glycochenodeoxycholic acid 3-sulfate via bicarbonate countertransport | HCO3- [cytosol] + Glycochenodeoxycholic acid 3-sulfate [extracellular] ⇌ HCO3- [extracellular] + Glycochenodeoxycholic acid 3-sulfate [cytosol] | several | - | SLCO1B3 | 19131563
Glycochenodeoxycholic acid 3-sulfate ABC bile acid transporter | ATP [cytosol] + H2O [cytosol] + Glycochenodeoxycholic acid 3-sulfate [cytosol] → ADP [cytosol] + H+ [cytosol] + Pi [cytosol] + Glycochenodeoxycholic acid 3-sulfate [extracellular] | several | - | ABCC2 or ABCC3 or ABCG2 or ABCC4 | 19131563, 25210150
Glycodeoxycholic acid 3-sulfate via bicarbonate countertransport | HCO3- [cytosol] + Glycodeoxycholic acid 3-sulfate [extracellular] ⇌ HCO3- [extracellular] + Glycodeoxycholic acid 3-sulfate [cytosol] | several | - | SLCO1B3 | 19131563
Glycodeoxycholic acid 3-sulfate ABC bile acid transporter | ATP [cytosol] + H2O [cytosol] + Glycodeoxycholic acid 3-sulfate [cytosol] → ADP [cytosol] + H+ [cytosol] + Pi [cytosol] + Glycodeoxycholic acid 3-sulfate [extracellular] | several | - | ABCC2 or ABCC3 or ABCG2 or ABCC4 | 19131563, 25210150
Glycoursodeoxycholic acid 3-sulfate via bicarbonate countertransport | HCO3- [cytosol] + Glycoursodeoxycholic acid 3-sulfate [extracellular] ⇌ HCO3- [extracellular] + Glycoursodeoxycholic acid 3-sulfate [cytosol] | several | - | SLCO1B3 | 19131563
Glycoursodeoxycholic acid 3-sulfate ABC bile acid transporter | ATP [cytosol] + H2O [cytosol] + Glycoursodeoxycholic acid 3-sulfate [cytosol] → ADP [cytosol] + H+ [cytosol] + Pi [cytosol] + Glycoursodeoxycholic acid 3-sulfate [extracellular] | several | - | ABCC2 or ABCC3 or ABCG2 or ABCC4 | 19131563, 25210150
hyocholic acid transport via bicarbonate countertransport | HCO3- [cytosol] + Hyocholic acid; gamma-Muricholate [extracellular] ⇌ HCO3- [extracellular] + Hyocholic acid; gamma-Muricholate [cytosol] | several | - | SLC51A | 25210150, 26579438
hyocholic acid ABC bile acid transporter | ATP [cytosol] + H2O [cytosol] + Hyocholic acid; gamma-Muricholate [cytosol] → ADP [cytosol] + H+ [cytosol] + Pi [cytosol] + Hyocholic acid; gamma-Muricholate [extracellular] | several | - | ABCC2 or ABCC3 | 25210150, 26579438
Isochenodeoxycholic acid transport via bicarbonate countertransport | HCO3- [cytosol] + Isochenodeoxycholic acid; 3beta,7alpha-Dihydroxy-5beta-cholanic acid [extracellular] ⇌ HCO3- [extracellular] + Isochenodeoxycholic acid; 3beta,7alpha-Dihydroxy-5beta-cholanic acid [cytosol] | several | - | SLC51A | 25210150, 26579438
Isochenodeoxycholic acid ABC bile acid transporter | ATP [cytosol] + H2O [cytosol] + Isochenodeoxycholic acid; 3beta,7alpha-Dihydroxy-5beta-cholanic acid [cytosol] → ADP [cytosol] + H+ [cytosol] + Pi [cytosol] + Isochenodeoxycholic acid; 3beta,7alpha-Dihydroxy-5beta-cholanic acid [extracellular] | several | - | ABCC2 or ABCC3 or ABCC4 | 25210150, 26579438, 23506869
Isocholic acid transport via bicarbonate countertransport | HCO3- [cytosol] + Isochenodeoxycholic acid; 3beta,7alpha,12alpha-Trihydroxy-5beta-cholanic acid [extracellular] ⇌ HCO3- [extracellular] + Isochenodeoxycholic acid; 3beta,7alpha,12alpha-Trihydroxy-5beta-cholanic acid [cytosol] | several | - | SLC51A | 25210150, 26579438
Isocholic acid ABC bile acid transporter | ATP [cytosol] + H2O [cytosol] + Isochenodeoxycholic acid; 3beta,7alpha,12alpha-Trihydroxy-5beta-cholanic acid [cytosol] → ADP [cytosol] + H+ [cytosol] + Pi [cytosol] + Isochenodeoxycholic acid; 3beta,7alpha,12alpha-Trihydroxy-5beta-cholanic acid [extracellular] | several | - | ABCC2 or ABCC3 or ABCC4 | 25210150, 26579438, 23506869
Lithocholic acid 3-sulfate transport via bicarbonate countertransport | HCO3- [cytosol] + Lithocholic acid 3-sulfate [extracellular] ⇌ HCO3- [extracellular] + Lithocholic acid 3-sulfate [cytosol] | several | - | SLCO1B3 | 19131563
Lithocholic acid 3-sulfate ABC bile acid transporter | ATP [cytosol] + H2O [cytosol] + Lithocholic acid 3-sulfate [cytosol] → ADP [cytosol] + H+ [cytosol] + Pi [cytosol] + Lithocholic acid 3-sulfate [extracellular] | several | - | ABCC2 or ABCC3 or ABCG2 or ABCC4 | 19131563, 25210150
Taurocholic acid 3-sulfate transport via bicarbonate countertransport | HCO3- [cytosol] + Taurocholic acid 3-sulfate [extracellular] ⇌ HCO3- [extracellular] + Taurocholic acid 3-sulfate [cytosol] | several | - | SLCO1B3 | 19131563
Taurochenodeoxycholic acid 3-sulfate transport via bicarbonate countertransport | HCO3- [cytosol] + Taurochenodeoxycholic acid 3-sulfate [extracellular] ⇌ HCO3- [extracellular] + Taurochenodeoxycholic acid 3-sulfate [cytosol] | several | - | SLCO1B3 | 19131563
Taurodeoxycholic acid 3-sulfate transport via bicarbonate countertransport | HCO3- [cytosol] + Taurodeoxycholic acid 3-sulfate [extracellular] ⇌ HCO3- [extracellular] + Taurodeoxycholic acid 3-sulfate [cytosol] | several | - | SLCO1B3 | 19131563
taurohyocholic acid transport via bicarbonate countertransport | HCO3- [cytosol] + Taurohyocholic acid; N-(3alpha,6alpha,7alpha-Trihydroxy-5beta-cholan-24-oyl)taurine [extracellular] ⇌ HCO3- [extracellular] + Taurohyocholic acid; N-(3alpha,6alpha,7alpha-Trihydroxy-5beta-cholan-24-oyl)taurine [cytosol] | several | - | SLC51A | 25210150, 26579438
Tauroursodeoxycholic acid 3-sulfate transport via bicarbonate countertransport | HCO3- [cytosol] + Tauroursodeoxycholic acid 3-sulfate [extracellular] ⇌ HCO3- [extracellular] + Tauroursodeoxycholic acid 3-sulfate [cytosol] | several | - | SLCO1B3 | 19131563
Ursocholic acid transport via bicarbonate countertransport | HCO3- [cytosol] + Ursocholic acid; 3alpha,7beta,12alpha-Trihydroxy-5beta-cholan-24-oic acid; 3alpha,7beta,12alpha-Trihydroxy-5beta-cholanic acid; 7beta-Hydroxyisocholic acid; 7-Epicholic acid [extracellular] ⇌ HCO3- [extracellular] + Ursocholic acid; 3alpha,7beta,12alpha-Trihydroxy-5beta-cholan-24-oic acid; 3alpha,7beta,12alpha-Trihydroxy-5beta-cholanic acid; 7beta-Hydroxyisocholic acid; 7-Epicholic acid [cytosol] | several | - | SLC51A | 25210150, 26579438
Ursodeoxycholic acid 3-sulfate transport via bicarbonate countertransport | HCO3- [cytosol] + Ursodeoxycholic acid 3-sulfate [extracellular] ⇌ HCO3- [extracellular] + Ursodeoxycholic acid 3-sulfate [cytosol] | several | - | SLCO1B3 | 19131563
Ursodeoxycholic acid transport via bicarbonate countertransport | HCO3- [cytosol] + ursodeoxycholate [extracellular] ⇌ HCO3- [extracellular] + ursodeoxycholate [cytosol] | several | - | SLC51A | 25210150, 26579438
Transport of Bile Acid, Ursodeoxycholate, Active Transport | ATP [cytosol] + H2O [cytosol] + ursodeoxycholate [cytosol] → ADP [cytosol] + H+ [cytosol] + Pi [cytosol] + ursodeoxycholate [extracellular] | several | - | ABCC2 or ABCC3 or ABCC4 | 19498215
Ursodeoxycholic acid 3-sulfate ABC bile acid transporter | ATP [cytosol] + H2O [cytosol] + Ursodeoxycholic acid 3-sulfate [cytosol] → ADP [cytosol] + H+ [cytosol] + Pi [cytosol] + Ursodeoxycholic acid 3-sulfate [extracellular] | several | - | ABCC2 or ABCC3 or ABCG2 or ABCC4 | 19131563, 25210150
Ursocholic acid ABC bile acid transporter | ATP [cytosol] + H2O [cytosol] + Ursocholic acid; 3alpha,7beta,12alpha-Trihydroxy-5beta-cholan-24-oic acid; 3alpha,7beta,12alpha-Trihydroxy-5beta-cholanic acid; 7beta-Hydroxyisocholic acid; 7-Epicholic acid [cytosol] → ADP [cytosol] + H+ [cytosol] + Pi [cytosol] + Ursocholic acid; 3alpha,7beta,12alpha-Trihydroxy-5beta-cholan-24-oic acid; 3alpha,7beta,12alpha-Trihydroxy-5beta-cholanic acid; 7beta-Hydroxyisocholic acid; 7-Epicholic acid [extracellular] | several | - | ABCC2 or ABCC3 or ABCC4 | 25210150, 26579438, 23506869
Tauroursodeoxycholic acid 3-sulfate ABC bile acid transporter | ATP [cytosol] + H2O [cytosol] + Tauroursodeoxycholic acid 3-sulfate [cytosol] → ADP [cytosol] + H+ [cytosol] + Pi [cytosol] + Tauroursodeoxycholic acid 3-sulfate [extracellular] | several | - | ABCC2 or ABCC3 or ABCG2 or ABCC4 | 19131563, 25210150